One subsystem of B_thetaiotaomicron_VPI5482 (cumbof/muODE), a genome-scale metabolic model of an organism or community that the file does not name: 12 reactions and 1 gene.

1. ATP:2'-deoxy-5-hydroxymethylcytidine-5'-diphosphate phosphotransferase, EC 2.7.4.6
   ATP + 2'-Deoxy-5-hydroxymethylcytidine-5'-diphosphate <-> ADP + 2'-Deoxy-5-hydroxymethylcytidine-5'-triphosphate  (cytosol)
   Genes: NC_004663_1_4028
   KEGG R00139; MetaNetX MNXR106405

2. ATP:UDP phosphotransferase, EC 2.7.4.6
   ATP + UDP <-> ADP + UTP  (cytosol)
   Genes: NC_004663_1_4028
   KEGG R00156; MetaNetX MNXR101935

3. ATP:GDP phosphotransferase, EC 2.7.4.6
   ATP + GDP <-> ADP + GTP  (cytosol)
   Genes: NC_004663_1_4028
   KEGG R00330; MetaNetX MNXR96119

4. ATP:nucleoside-diphosphate phosphotransferase, EC 2.7.4.6
   ATP + NDP <-> ADP + NTP  (cytosol)
   Genes: NC_004663_1_4028
   KEGG R00331; MetaNetX MNXR106478

5. ATP:CDP phosphotransferase, EC 2.7.4.6
   ATP + CDP <-> ADP + CTP  (cytosol)
   Genes: NC_004663_1_4028
   KEGG R00570; MetaNetX MNXR101936

6. ATP:IDP phosphotransferase, EC 2.7.4.6
   ATP + IDP <-> ADP + ITP  (cytosol)
   Genes: NC_004663_1_4028
   KEGG R00722; MetaNetX MNXR101941

7. ATP:dADP phosphotransferase, EC 2.7.4.6
   ATP + dADP <-> ADP + dATP  (cytosol)
   Genes: NC_004663_1_4028
   KEGG R01137; MetaNetX MNXR101940

8. ATP:dGDP phosphotransferase, EC 2.7.4.6
   ATP + dGDP <-> ADP + dGTP  (cytosol)
   Genes: NC_004663_1_4028
   KEGG R01857; MetaNetX MNXR96118

9. ATP:dTDP phosphotransferase, EC 2.7.4.6
   ATP + dTDP <-> ADP + TTP  (cytosol)
   Genes: NC_004663_1_4028
   KEGG R02093; MetaNetX MNXR101937

10. ATP:dCDP phosphotransferase, EC 2.7.4.6
   ATP + dCDP <-> ADP + dCTP  (cytosol)
   Genes: NC_004663_1_4028
   KEGG R02326; MetaNetX MNXR101939

11. ATP:dUDP phosphotransferase, EC 2.7.4.6
   ATP + dUDP <-> ADP + dUTP  (cytosol)
   Genes: NC_004663_1_4028
   KEGG R02331; MetaNetX MNXR101938

12. ATP:dIDP phosphotransferase, EC 2.7.4.6
   ATP + dIDP <-> ADP + dITP  (cytosol)
   Genes: NC_004663_1_4028
   KEGG R03530; MetaNetX MNXR101934

Subsystem: guanosine deoxyribonucleotides de novo biosynthesis I